MLST in Lactococcus lactis subsp. lactis Il1403
Subsystem of Lactococcus_lactis_subsp._lactis_Il1403_SEED_model (yw595/SEED), a genome-scale metabolic model of Lactococcus lactis subsp. lactis Il1403. It holds 5 reactions and 6 genes.

1. Acetyl-CoA:orthophosphate acetyltransferase (rxn00173), EC 2.3.1.8
   Phosphate + Acetyl-CoA + H+ ⇌ CoA + Acetylphosphate  (cytosol)
   Genes: peg.1701

2. ATP:(d)GMP phosphotransferase (rxn01509), EC 2.7.4.8
   ATP + dGMP ⇌ ADP + dGDP  (cytosol)
   Genes: peg.1945

3. ATP:(d)GMP phosphotransferase (rxn00239), EC 2.7.4.8
   ATP + GMP ⇌ ADP + GDP  (cytosol)
   Genes: peg.1945

4. D-Glyceraldehyde-3-phosphate ketol-isomerase (rxn00747), EC 5.3.1.1
   Glyceraldehyde3-phosphate ⇌ Glycerone-phosphate  (cytosol)
   Genes: peg.1166

5. ATP:carbamate phosphotransferase (rxn00114), EC 2.7.2.2
   ATP + CO2 + NH3 ⇌ ADP + H+ + Carbamoylphosphate  (cytosol)
   Genes: (peg.1740) or (peg.2087 and peg.2088)